One subsystem of 2702.528 (emmamglass/bacterialvaginosis_interactions), a genome-scale metabolic model of Gardnerella vaginalis: 20 reactions and 35 genes.
The model file names no subsystems; reactions are grouped by the subsystem or pathway that their identifiers have in BiGG, VMH, KEGG or MetaCyc, so a group may be only a fragment of its pathway.
Gene identifiers with a prefix, such as lre:Lreu_1394, appear to be sequence matches in KEGG and can belong to other species.

1. (S)-Lactate:NAD+ oxidoreductase, EC 1.1.1.27
   NAD + L-Lactate ⇌ NADH + Pyruvate + H+  (cytosol)
   Genes: lre:Lreu_1394 or lrr:N134_01005 or lrt:LRI_0694 or lrt:LRI_1194 or lru:HMPREF0538_21969

2. pyruvate dehydrogenase E1 component alpha subunit, EC 1.2.4.1, 2.2.1.6, 4.1.1.1
   Pyruvate + TPP + H+ → 2-Hydroxyethyl-ThPP + CO2  (cytosol)
   Genes: lre:Lreu_0631 or lrr:N134_03475

3. 2-(alpha-Hydroxyethyl)thiamine diphosphate:lipoamide, EC 1.2.4.1
   Lipoamide + 2-Hydroxyethyl-ThPP ⇌ TPP + S-Acetyldihydrolipoamide  (cytosol)
   Genes: lre:Lreu_0631 or lrr:N134_03475

4. DIHYDLIPACETRANS-RXN, EC 2.3.1.12
   Acetyl-CoA + Dihydrolipoamide ⇌ CoA + S-Acetyldihydrolipoamide  (cytosol)
   Genes: lrr:N134_03480

5. ATP:pyruvate 2-O-phosphotransferase, EC 2.7.1.40
   ADP + Phosphoenolpyruvate + H+ ⇌ ATP + Pyruvate  (cytosol)
   Genes: lre:Lreu_0751

6. Triosephosphate Isomerase, EC 5.3.1.1
   Glyceraldehyde3-phosphate ⇌ Glycerone-phosphate  (cytosol)
   Genes: lre:Lreu_0171 or lrf:LAR_0383

7. 2-Phospho-D-glycerate 2,3-phosphomutase, EC 5.4.2.1, 5.4.2.11, 5.4.2.12
   3-Phosphoglycerate ⇌ 2-Phospho-D-glycerate  (cytosol)
   Genes: lor:AYI71_01575 or saf:SULAZ_1525 or lre:Lreu_0291

8. 14-3-2-protein, EC 4.2.1.11
   2-Phospho-D-glycerate ⇌ Phosphoenolpyruvate + H2O  (cytosol)
   Genes: lrt:LRI_1544

9. ALCOHOL-DEHYDROG-RXN, EC 1.1.1.1, 1.1.1.71
   Ethanol + NAD ⇌ NADH + H+ + Acetaldehyde  (cytosol)
   Genes: lrt:LRI_0429 or reh:H16_B1699 or lor:AYI71_04465 or lpd:AYR62_14205 or lre:Lreu_1589 or lrr:N134_08195

10. Phosphoglucomutase, EC 5.4.2.2, 5.4.2.5
   Glucose-1-phosphate ⇌ D-glucose-6-phosphate  (cytosol)
   Genes: scou:SCORR_v1c07590 or lrt:LRI_1560

11. Glucose-6-Phosphate Isomerase, EC 5.1.3.15, 5.3.1.9
   D-glucose-6-phosphate ⇌ beta-D-Glucose 6-phosphate  (cytosol)
   Genes: lrt:LRI_1494 or lre:Lreu_0420 or lkf:DNL43_04225

12. Glucose-6-Phosphate Isomerase, EC 5.3.1.9
   beta-D-Glucose 6-phosphate ⇌ D-fructose-6-phosphate  (cytosol)
   Genes: lrt:LRI_1494 or lre:Lreu_0420 or lkf:DNL43_04225

13. Glucokinase, EC 2.7.1.1, 2.7.1.2
   ATP + beta-D-Glucose ⇌ ADP + H+ + beta-D-Glucose 6-phosphate  (cytosol)
   Genes: gvh:HMPREF9231_0053 or lrt:LRI_0764

14. Aldose 1-epimerase, EC 5.1.3.3
   D-Glucose ⇌ beta-D-Glucose  (cytosol)
   Genes: synp:Syn7502_02178 or lru:HMPREF0538_20668 or gvg:HMPREF0421_21170

15. 3-PGK, EC 2.7.2.3
   ATP + 3-Phosphoglycerate ⇌ 1,3-Bisphospho-D-glycerate + ADP  (cytosol)
   Genes: lrt:LRI_1546

16. 3-phosphoglyceraldehyde dehydrogenase, EC 1.2.1.12, 1.2.1.59
   NAD + Phosphate + Glyceraldehyde3-phosphate ⇌ NADH + H+ + 1,3-Bisphospho-D-glycerate  (cytosol)
   Genes: lor:AYI71_15655

17. Enzyme N6-(Dihydrolipoyl)Lysine:Nad+ Oxidoreductase; Dihydrolipoyl Dehydrogenase, EC 1.8.1.4
   Dihydrolipoamide-E + NAD ⇌ Enzyme N6-(lipoyl)lysine + NADH + H+  (cytosol)
   Genes: lre:Lreu_0634

18. ATP:alpha-D-glucose 6-phosphotransferase, EC 2.7.1.1, 2.7.1.2
   ATP + ALPHA-D-GLUCOSE ⇌ ADP + H+ + 6-O-phosphonato-alpha-D-glucopyranose  (cytosol)
   Genes: gvh:HMPREF9231_0053 or lrt:LRI_0764

19. RXN-6182, EC 5.3.1.9
   6-O-phosphonato-alpha-D-glucopyranose ⇌ 6-O-phosphonato-beta-D-fructofuranose  (cytosol)
   Genes: lrt:LRI_1494 or lre:Lreu_0420 or lkf:DNL43_04225

20. Protein-N(pai)-phosphohistidine:sugar N(pai)-phosphotransferase, EC 2.7.1.69
   Protein N-pros-phosphohistidine + ALPHA-D-GLUCOSE ⇌ Protein histidine + 6-O-phosphonato-alpha-D-glucopyranose  (cytosol)
   Genes: bip:Bint_2475

Genes: lre:Lreu_1394, lrr:N134_01005, lrt:LRI_0694, lrt:LRI_1194, lru:HMPREF0538_21969, lrt:LRI_1544, lre:Lreu_0171, lrf:LAR_0383, lor:AYI71_01575, saf:SULAZ_1525, lre:Lreu_0291, lrt:LRI_0429, reh:H16_B1699, lor:AYI71_04465, lpd:AYR62_14205, lre:Lreu_1589, lrr:N134_08195, scou:SCORR_v1c07590, lrt:LRI_1560, lrt:LRI_1494, lre:Lreu_0420, lkf:DNL43_04225, synp:Syn7502_02178, lru:HMPREF0538_20668, gvg:HMPREF0421_21170, lre:Lreu_0631, lrr:N134_03475, lrt:LRI_1546, lre:Lreu_0634, lre:Lreu_0751, gvh:HMPREF9231_0053, lrt:LRI_0764, lrr:N134_03480, lor:AYI71_15655, bip:Bint_2475

Subsystem: Glycolysis / Gluconeogenesis